One subsystem of sco_target_model_sco_complete (kaist-sbml/gem), a genome-scale metabolic model of Streptomyces coelicolor A3(2): 28 reactions and 39 genes.

- Phosphoenolpyruvate + H2O + D-Erythrose 4-phosphate -> 2-Dehydro-3-deoxy-D-arabino-heptonate 7-phosphate + Phosphate in the cytoplasm. 3-deoxy-D-arabino-heptulosonate 7-phosphate synthetase (EC 2.5.1.54), encoded by SCO2115 or SCO3210.
- 2-Dehydro-3-deoxy-D-arabino-heptonate 7-phosphate -> 3-Dehydroquinate + Phosphate in the cytoplasm. 3-dehydroquinate synthase (EC 4.2.3.4), encoded by SCO1494.
- 3-Dehydroquinate -> 3-Dehydroshikimate + H2O in the cytoplasm. 3-dehydroquinate dehydratase, irreversible (EC 4.2.1.10), encoded by SCO1961.
- 3-Dehydroshikimate + H+ + NADPH <-> NADP+ + Shikimate in the cytoplasm. shikimate dehydrogenase (EC 1.1.1.25, 1.1.1.282), encoded by SCO1498.
- ATP + Shikimate -> Shikimate 5-phosphate + H+ + ADP in the cytoplasm. shikimate kinase (EC 2.7.1.71), encoded by SCO1495.
- Phosphoenolpyruvate + Shikimate 5-phosphate <-> 5-O-(1-Carboxyvinyl)-3-phosphoshikimate + Phosphate in the cytoplasm. 3-phosphoshikimate 1-carboxyvinyltransferase (EC 2.5.1.19), encoded by SCO6819 or SCO5212.
- 5-O-(1-Carboxyvinyl)-3-phosphoshikimate -> chorismate + Phosphate in the cytoplasm. chorismate synthase (EC 4.2.3.5), encoded by SCO1496.
- chorismate + L-Glutamine -> Pyruvate + H+ + Anthranilate + L-Glutamate in the cytoplasm. anthranilate synthase (EC 4.1.3.27), encoded by (SCO3851 and SCO3213 and SCO1547 and SCO2043 and SCO3214 and SCO7691) or SCO1547 or SCO2043 or SCO3214 or SCO7691.
- 5-Phospho-alpha-D-ribose 1-diphosphate + Anthranilate -> N-(5-Phospho-D-ribosyl)anthranilate + Diphosphate in the cytoplasm. anthranilate phosphoribosyltransferase (EC 2.4.2.18), encoded by SCO2147 or SCO3212.
- N-(5-Phospho-D-ribosyl)anthranilate -> 1-(2-Carboxyphenylamino)-1-deoxy-D-ribulose 5-phosphate in the cytoplasm. phosphoribosylanthranilate isomerase (irreversible) (EC 5.3.1.24), encoded by SCO2050.
- 1-(2-Carboxyphenylamino)-1-deoxy-D-ribulose 5-phosphate + H+ -> CO2 + C'-(3-Indolyl)-glycerol 3-phosphate + H2O in the cytoplasm. indole-3-glycerol-phosphate synthase (EC 4.1.1.48), encoded by SCO2039 or SCO3211.
- L-Serine + C'-(3-Indolyl)-glycerol 3-phosphate -> Glyceraldehyde 3-phosphate + L-Tryptophan + H2O in the cytoplasm. tryptophan synthase (indoleglycerol phosphate) (EC 4.2.1.20), encoded by SCO2036 and SCO2037.
- L-Tryptophan + O2 -> L-Formylkynurenine in the cytoplasm. L-Tryptophan:oxygen 2,3-oxidoreductase (decyclizing) (EC 1.13.11.11, 1.13.11.52), encoded by SCO3646.
- H2O + L-Formylkynurenine -> L-Kynurenine + Formate + H+ in the cytoplasm. N-Formyl-L-kynurenine amidohydrolase (EC 3.5.1.9), encoded by SCO3644.
- L-Kynurenine + H2O -> H+ + L-Alanine + Anthranilate in the cytoplasm. kynureninase (EC 3.7.1.3), encoded by SCO3645.
- L-Formylkynurenine + H2O -> N-Formylanthranilate + L-Alanine + H+ in the cytoplasm. L-Formylkynurenine hydrolase (EC 3.7.1.3), encoded by SCO3645.
- H2O + N-Formylanthranilate -> H+ + Anthranilate + Formate in the cytoplasm. N-Formylanthranilate amidohydrolase, encoded by SCO3644.
- C'-(3-Indolyl)-glycerol 3-phosphate -> Indole + Glyceraldehyde 3-phosphate in the cytoplasm. tryptophan synthase (indoleglycerol phosphate) (EC 4.1.2.8, 4.2.1.20), encoded by SCO2036 and SCO2037.
- Indole + L-Serine -> H2O + L-Tryptophan in the cytoplasm. tryptophan synthase (indole) (EC 4.2.1.122, 4.2.1.20), encoded by SCO2036 and SCO2037.
- L-Phenylalanine + 2-Oxoglutarate <-> Phenylpyruvate + L-Glutamate in the cytoplasm. phenylalanine transaminase (EC 2.6.1.1, 2.6.1.5, 2.6.1.57), encoded by SCO1859 or SCO3944 or SCO2053 or SCO4645 or SCO3658 or SCO5941.
- L-Tyrosine + 2-Oxoglutarate <-> L-Glutamate + 3-(4-Hydroxyphenyl)pyruvate in the cytoplasm. tyrosine transaminase (EC 2.6.1.1, 2.6.1.5, 2.6.1.57), encoded by SCO1859 or SCO3944 or SCO2053 or SCO4645 or SCO3658 or SCO5941.
- 3-(4-Hydroxyphenyl)pyruvate + O2 -> CO2 + Homogentisate in the cytoplasm. 4-Hydroxyphenylpyruvate:oxygen oxidoreductase (EC 1.13.11.27), encoded by SCO2927 or SCO3229.
- O2 + Homogentisate -> 4-Maleylacetoacetate + H+ in the cytoplasm. Homogentisate:oxygen 1,2-oxidoreductase (decyclizing) (EC 1.13.11.5), encoded by SCO1715.
- chorismate -> Prephenate in the cytoplasm. chorismate mutase (EC 5.4.99.5), encoded by SCO2019.
- NAD+ + Prephenate -> 3-(4-Hydroxyphenyl)pyruvate + CO2 + NADH in the cytoplasm. prephenate dehydrogenase (EC 1.3.1.12), encoded by SCO1761 or SCO3221.
- Prephenate + H+ -> Phenylpyruvate + CO2 + H2O in the cytoplasm. prephenate dehydratase (EC 4.2.1.51, 4.2.1.91), encoded by SCO3962.
- H2O + 4-Fumarylacetoacetate -> Fumarate + Acetoacetate + H+ in the cytoplasm. fumarylacetoacetase (EC 3.7.1.2), encoded by SCO4580.
- 3-Hydroxy-L-kynurenine + H2O -> 3-Hydroxyanthranilate + L-Alanine in the cytoplasm. 3-Hydroxy-L-kynurenine hydrolase (EC 3.7.1.3), encoded by SCO3645.

Genes: SCO2927, SCO3229, SCO2147, SCO3212, SCO3851, SCO3213, SCO1547, SCO2043, SCO3214, SCO7691, SCO2019, SCO1496, SCO2115, SCO3210, SCO1494, SCO1961, SCO3644, SCO4580, SCO1715, SCO3645, SCO2039, SCO3211, SCO1859, SCO3944, SCO2053, SCO4645, SCO3658, SCO5941, SCO1761, SCO3221, SCO3962, SCO2050, SCO6819, SCO5212, SCO1498, SCO1495, SCO3646, SCO2036, SCO2037

Subsystem: Tyrosine, Tryptophan, and Phenylalanine Metabolism